Nicotinate and nicotinamide metabolism - Caulobacter sp. FWC26
KEGG pathway cauf00760
Organism: Caulobacter sp. FWC26 (Prokaryotes > Bacteria > Alphaproteobacteria > Caulobacter)
Derived from the reference map by orthology, which does not show that the pathway is active here.
Only part of this genome's gene assignments is listed here.
Class: Metabolism > Metabolism of cofactors and vitamins

## NAD biosynthesis, aspartate => quinolinate => NAD (module M00115, complete in this genome)
Step 1: L-Aspartate => Iminoaspartate. L-Aspartate + Oxygen <=> Iminoaspartate + Hydrogen peroxide (R00481, EC 1.4.3.16). Catalysed by L-aspartate oxidase: CSW63_06890.
Step 2: Iminoaspartate => Quinolinate. Quinolinate + 2 H2O + Orthophosphate <=> Iminoaspartate + Glycerone phosphate (R04292, EC 2.5.1.72). Catalysed by quinolinate synthase: nadA (CSW63_06895).
Step 3: Quinolinate => Nicotinate D-ribonucleotide. Nicotinate D-ribonucleotide + Diphosphate + CO2 <=> Quinolinate + 5-Phospho-alpha-D-ribose 1-diphosphate (R03348, EC 2.4.2.19). Catalysed by nicotinate-nucleotide pyrophosphorylase (carboxylating): nadC (CSW63_06875).
Step 4: Nicotinate D-ribonucleotide <=> Deamino-NAD+. ATP + Nicotinate D-ribonucleotide <=> Diphosphate + Deamino-NAD+ (R03005, EC 2.7.7.18). Catalysed by nicotinate-nucleotide adenylyltransferase: CSW63_02915.
Step 5: Deamino-NAD+ => NAD+. ATP + Deamino-NAD+ + Ammonia <=> AMP + Diphosphate + NAD+ (R00189, EC 6.3.1.5). Catalysed by NAD+ synthase: CSW63_11085. Alternatively: ATP + Deamino-NAD+ + L-Glutamine + H2O <=> AMP + Diphosphate + NAD+ + L-Glutamate (R00257, EC 6.3.5.1). Catalysed by NAD+ synthase (glutamine-hydrolysing): CSW63_22450.

## Further reactions
- Succinate semialdehyde => Succinate. Succinate semialdehyde + NAD+ + H2O <=> Succinate + NADH + H+ (R00713, EC 1.2.1.16). Catalysed by succinate-semialdehyde dehydrogenase / glutarate-semialdehyde dehydrogenase: CSW63_05815, CSW63_13380.
- Succinate semialdehyde => Succinate. Succinate semialdehyde + NADP+ + H2O <=> Succinate + NADPH + H+ (R00714, EC 1.2.1.16, 1.2.1.79). Catalysed by succinate-semialdehyde dehydrogenase / glutarate-semialdehyde dehydrogenase: CSW63_05815, CSW63_13380.
- Nicotinate D-ribonucleotide => Nicotinate D-ribonucleoside. Nicotinate D-ribonucleotide + H2O <=> Nicotinate D-ribonucleoside + Orthophosphate (R03346, EC 3.1.3.5). Catalysed by 5'/3'-nucleotidase: surE (CSW63_10415).
- Deamino-NAD+ => Nicotinate D-ribonucleotide. Deamino-NAD+ + H2O <=> AMP + Nicotinate D-ribonucleotide (R03004, EC 3.6.1.22, 3.6.1.9). Catalysed by NAD+ diphosphatase: CSW63_21230; nucleoside triphosphate diphosphatase: CSW63_12115.
- NAD+ => Nicotinamide D-ribonucleotide. NAD+ + H2O <=> AMP + Nicotinamide D-ribonucleotide (R00103, EC 3.6.1.22, 3.6.1.9). Catalysed by NAD+ diphosphatase: CSW63_21230; nucleoside triphosphate diphosphatase: CSW63_12115.
- Nicotinamide D-ribonucleotide <=> NAD+. ATP + Nicotinamide D-ribonucleotide <=> Diphosphate + NAD+ (R00137, EC 2.7.7.18). Catalysed by nicotinate-nucleotide adenylyltransferase: CSW63_02915.
- NAD+ => NADP+. ATP + NAD+ <=> ADP + NADP+ (R00104, EC 2.7.1.23). Catalysed by NAD+ kinase: CSW63_09405.
- NAD+ => Nicotinamide. NAD+ + Histone N6-acetyl-L-lysine + H2O <=> Nicotinamide + Histone-L-lysine + O-Acetyl-ADP-ribose + H+ (R10633, EC 2.3.1.286). Catalysed by NAD-dependent protein deacetylase/lipoamidase: CSW63_02655.
- NAD+ => Nicotinamide. NAD+ + Protein N6-acetyl-L-lysine + H2O <=> Nicotinamide + Protein lysine + O-Acetyl-ADP-ribose + H+ (R10634, EC 2.3.1.286). Catalysed by NAD-dependent protein deacetylase/lipoamidase: CSW63_02655.
- NAD+ <=> NADP+. NADPH + NAD+ + H+ <=> NADP+ + NADH + H+ (R13176, EC 7.1.1.1). Catalysed by proton-translocating NAD(P)+ transhydrogenase subunit alpha: CSW63_20230, CSW63_20235; proton-translocating NAD(P)+ transhydrogenase subunit beta: CSW63_20225.
- Nicotinamide D-ribonucleotide => Nicotinate D-ribonucleotide. Nicotinamide D-ribonucleotide + H2O <=> Nicotinate D-ribonucleotide + Ammonia (R02322, EC 3.5.1.42). Catalysed by nicotinamide-nucleotide amidase: CSW63_09860, CSW63_12060.
- Nicotinamide D-ribonucleotide => Nicotinamide-beta-riboside. Nicotinamide D-ribonucleotide + H2O <=> Nicotinamide-beta-riboside + Orthophosphate (R02323, EC 3.1.3.5). Catalysed by 5'/3'-nucleotidase: surE.

## Modules complete in this genome
- NAD biosynthesis, aspartate => quinolinate => NAD (M00115)
